One subsystem of Lactobacillus agilis strain Marseille (Tjmoutinho/Lactobacillus), a genome-scale metabolic model of Ligilactobacillus agilis: 41 reactions and 35 genes.
The model file names no subsystems; reactions are grouped by the subsystem or pathway that their identifiers have in BiGG, VMH, KEGG or MetaCyc, so a group may be only a fragment of its pathway.

- ATP + CMP + H+ <=> ADP + CDP in the cytosol. ATP:CMP phosphotransferase (EC 2.7.4.14, 2.7.4.25), encoded by 1601_._5_._peg_._1810.
- CDP + trdrd => H2O + dCDP + trdox in the cytosol. 2'-Deoxycytidine diphosphate:oxidized-thioredoxin 2'-oxidoreductase (EC 1.17.4.1), encoded by 1601_._5_._peg_._1104 and 1601_._5_._peg_._1105 and 1601_._5_._peg_._1106.
- ATP + H+ + dCMP <=> ADP + dCDP in the cytosol. ATP:dCMP phosphotransferase (EC 2.7.4.14, 2.7.4.25), encoded by 1601_._5_._peg_._1810.
- NADPH + H+ + trdox <=> NADP + trdrd in the cytosol. NADPH:oxidized-thioredoxin oxidoreductase (EC 1.6.4.5, 1.8.1.9), encoded by 1601_._5_._peg_._1141 or 1601_._5_._peg_._128.
- CTP + trdrd => H2O + dCTP + trdox in the cytosol. 2'-Deoxyuridine 5'-triphosphate:oxydized-thioredoxin 2'-oxidoreductase (EC 1.17.4.2), encoded by 1601_._5_._peg_._2072.
- UTP + trdrd => H2O + dUTP + trdox in the cytosol. 2'-Deoxyuridine 5'-triphosphate:oxydized-thioredoxin 2'-oxidoreductase (EC 1.17.4.2), encoded by 1601_._5_._peg_._2072.
- H2O + dUTP => PPi + 2 H+ + dUMP in the cytosol. dUTP nucleotidohydrolase (EC 3.6.1.19, 3.6.1.23), encoded by 1601_._5_._peg_._1190 or 1601_._5_._peg_._423.
- ATP + Deoxyuridine <=> ADP + H+ + dUMP in the cytosol. ATP:deoxyuridine 5'-phosphotransferase (EC 2.7.1.21), encoded by 1601_._5_._peg_._1455.
- ATP + H+ + dUMP <=> ADP + dUDP in the cytosol. ATP:dUMP phosphotransferase (EC 2.7.4.4, 2.7.4.9), encoded by 1601_._5_._peg_._602.
- H2O + dUMP => Phosphate + Deoxyuridine in the cytosol. 2'-Deoxyuridine 5'-monophosphate phosphohydrolase (EC 3.1.3.5), encoded by 1601_._5_._peg_._796.
- 5-10-Methylenetetrahydrofolate + dUMP => dTMP + Dihydrofolate in the cytosol. 5,10-Methylenetetrahydrofolate:dUMP C-methyltransferase (EC 2.1.1.45), encoded by 1601_._5_._peg_._1720.
- H2O + dTMP => Phosphate + Thymidine in the cytosol. Thymidylate 5'-phosphohydrolase (EC 3.1.3.35, 3.1.3.5), encoded by 1601_._5_._peg_._796.
- ATP + Thymidine <=> ADP + H+ + dTMP in the cytosol. ATP:thymidine 5'-phosphotransferase (EC 2.7.1.21), encoded by 1601_._5_._peg_._1455.
- ATP + H+ + dTMP <=> ADP + dTDP in the cytosol. ATP:dTMP phosphotransferase (EC 2.7.4.12, 2.7.4.13, 2.7.4.9), encoded by 1601_._5_._peg_._1096.
- UDP + trdrd => H2O + dUDP + trdox in the cytosol. 2'-Deoxyuridine 5'-diphosphate:oxidized-thioredoxin 2'-oxidoreductase (EC 1.17.4.1), encoded by 1601_._5_._peg_._1104 and 1601_._5_._peg_._1105 and 1601_._5_._peg_._1106.
- H2O + dCMP => Phosphate + Deoxycytidine in the cytosol. 2'-Deoxycytidine 5'-monophosphate phosphohydrolase (EC 3.1.3.-, 3.1.3.5), encoded by 1601_._5_._peg_._796.
- H2O + H+ + Deoxycytidine => NH3 + Deoxyuridine in the cytosol. Deoxycytidine aminohydrolase (EC 3.5.4.14, 3.5.4.5), encoded by 1601_._5_._peg_._1971.
- H2O + H+ + dCMP => NH3 + dUMP in the cytosol. dCMP aminohydrolase (EC 3.5.4.12), encoded by 1601_._5_._peg_._2000.
- PRPP + Orotate => PPi + H+ + Orotidylic acid in the cytosol. Orotidine-5'-phosphate:diphosphate phospho-alpha-D-ribosyl-transferase (EC 2.4.2.10), encoded by (1601_._5_._peg_._1647 or 1601_._5_._peg_._1648) or 1601_._5_._peg_._1368.
- H+ + Orotidylic acid => CO2 + UMP in the cytosol. orotidine-5'-phosphate carboxy-lyase (UMP-forming) (EC 4.1.1.23), encoded by 1601_._5_._peg_._1646.
- H2O + UMP => Phosphate + Uridine in the cytosol. Uridine 5'-monophosphate phosphohydrolase (EC 3.1.3.5), encoded by 1601_._5_._peg_._796.
- Phosphate + Uridine <=> Uracil + Ribose 1-phosphate in the cytosol. Uridine:phosphate alpha-D-ribosyltransferase (EC 2.4.2.2, 2.4.2.3), encoded by 1601_._5_._peg_._1216.
- NAD + Hydrouracil <=> NADH + H+ + Uracil in the cytosol. 5,6-Dihydrouracil:NAD+ oxidoreductase (EC 1.3.1.1), encoded by 1601_._5_._peg_._1513.
- Uracil + ribose-5-phosphate => H2O + Pseudouridine 5'-phosphate in the cytosol. uracil hydro-lyase (adding D-ribose 5-phosphate;pseudouridine-5'-phosphate-forming) (EC 3.2.-.-, 4.2.1.70), encoded by 1601_._5_._peg_._1284 and 1601_._5_._peg_._1638 and 1601_._5_._peg_._1741.
- Uracil + PRPP => PPi + H+ + UMP in the cytosol. UMP:diphosphate phospho-alpha-D-ribosyltransferase (EC 2.4.2.9), encoded by 1601_._5_._peg_._1459 and 1601_._5_._peg_._1639.
- GTP + Uridine <=> GDP + H+ + UMP in the cytosol. GTP:uridine 5'-phosphotransferase (EC 2.7.1.48), encoded by 1601_._5_._peg_._1558.
- ATP + H+ + UMP <=> ADP + UDP in the cytosol. ATP:UMP phosphotransferase (EC 2.7.4.14, 2.7.4.22, 2.7.4.4), encoded by 1601_._5_._peg_._385 or 1601_._5_._peg_._602.
- ATP + Uridine <=> ADP + H+ + UMP in the cytosol. ATP:uridine 5'-phosphotransferase (EC 2.7.1.48), encoded by 1601_._5_._peg_._1558.
- ITP + Uridine <=> H+ + IDP + UMP in the cytosol. ITP:uridine 5'-phosphotransferase (EC 2.7.1.48), encoded by 1601_._5_._peg_._1558.
- ITP + Cytidine <=> CMP + H+ + IDP in the cytosol. ITP:cytidine 5'-phosphotransferase (EC 2.7.1.48), encoded by 1601_._5_._peg_._1810.
- H2O + S-Dihydroorotate <=> H+ + N-Carbamoyl-L-aspartate in the cytosol. (S)-Dihydroorotate amidohydrolase (EC 3.5.2.3), encoded by 1601_._5_._peg_._1642.
- H2O + CMP => Phosphate + Cytidine in the cytosol. Cytidine-5'-monophosphate phosphohydrolase (EC 3.1.3.5, 3.1.3.91), encoded by 1601_._5_._peg_._796.
- GTP + Cytidine <=> GDP + CMP + H+ in the cytosol. GTP:cytidine 5'-phosphotransferase (EC 2.7.1.-, 2.7.1.48), encoded by 1601_._5_._peg_._1558.
- ATP + Cytidine <=> ADP + CMP + H+ in the cytosol. ATP:cytidine 5'-phosphotransferase (EC 2.7.1.-, 2.7.1.213, 2.7.1.48), encoded by 1601_._5_._peg_._1558.
- UTP + Cytidine <=> UDP + CMP + H+ in the cytosol. UTP:cytidine 5'-phosphotransferase (EC 2.7.1.48), encoded by 1601_._5_._peg_._1558.
- H2O + H+ + Cytidine => NH3 + Uridine in the cytosol. Cytidine aminohydrolase (EC 3.5.4.5), encoded by 1601_._5_._peg_._1971.
- H2O + ATP + L-Glutamine + UTP => ADP + Phosphate + L-Glutamate + CTP + 2 H+ in the cytosol. UTP:L-glutamine amido-ligase (ADP-forming) (EC 6.3.4.2), encoded by 1601_._5_._peg_._246 or 1601_._5_._peg_._1031.
- ATP + NH3 + UTP <=> ADP + Phosphate + CTP + 2 H+ in the cytosol. UTP:ammonia ligase(ADP-forming) (EC 6.3.4.2), encoded by 1601_._5_._peg_._246 or 1601_._5_._peg_._1031.
- H2O + 2 ATP + L-Glutamine + H2CO3 => 2 ADP + Phosphate + L-Glutamate + 2 H+ + Carbamoylphosphate in the cytosol. hydrogen-carbonate:L-glutamine amido-ligase (ADP-forming, carbamate-phosphorylating) (EC 6.3.5.5), encoded by 1601_._5_._peg_._1643 and 1601_._5_._peg_._1644.
- L-Aspartate + Carbamoylphosphate => Phosphate + H+ + N-Carbamoyl-L-aspartate in the cytosol. Carbamoyl-phosphate:L-aspartate carbamoyltransferase (EC 2.1.3.2), encoded by 1601_._5_._peg_._1641.
- NAD + Dihydrothymine <=> NADH + H+ + Thymine in the cytosol. 5,6-Dihydrothymine:NAD+ oxidoreductase (EC 1.3.1.1), encoded by 1601_._5_._peg_._1513.

Genes: 1601_._5_._peg_._1810, 1601_._5_._peg_._796, 1601_._5_._peg_._2072, 1601_._5_._peg_._1646, 1601_._5_._peg_._2000, 1601_._5_._peg_._1647, 1601_._5_._peg_._1648, 1601_._5_._peg_._1368, 1601_._5_._peg_._1642, 1601_._5_._peg_._1558, 1601_._5_._peg_._1455, 1601_._5_._peg_._1513, 1601_._5_._peg_._1284, 1601_._5_._peg_._1638, 1601_._5_._peg_._1741, 1601_._5_._peg_._1459, 1601_._5_._peg_._1639, 1601_._5_._peg_._246, 1601_._5_._peg_._1031, 1601_._5_._peg_._1641, 1601_._5_._peg_._1643, 1601_._5_._peg_._1644, 1601_._5_._peg_._1216, 1601_._5_._peg_._602, 1601_._5_._peg_._1971, 1601_._5_._peg_._1104, 1601_._5_._peg_._1105, 1601_._5_._peg_._1106, 1601_._5_._peg_._385, 1601_._5_._peg_._1190, 1601_._5_._peg_._423, 1601_._5_._peg_._1096, 1601_._5_._peg_._1141, 1601_._5_._peg_._128, 1601_._5_._peg_._1720

Subsystem: Pyrimidine metabolism